Non-homologous end-joining - Rhizobium sp. Pop5
KEGG pathway rhip03450
Organism: Rhizobium sp. Pop5 (Prokaryotes > Bacteria > Alphaproteobacteria > Rhizobium)
The steps and any description are KEGG's general ones. This genome's genes are matched to them by orthology.
Only part of this genome's gene assignments is listed here.
Class: Genetic Information Processing > Replication and repair

Genes
  ligD (NE852_03715): bifunctional non-homologous end joining protein LigD [K01971; EC 6.5.1.1]
  ligD (NE852_24550): bifunctional non-homologous end joining protein LigD [K01971; EC 6.5.1.1]
  ligD (NE852_31545): bifunctional non-homologous end joining protein LigD [K01971; EC 6.5.1.1]
  ligD (NE852_31615): bifunctional non-homologous end joining protein LigD [K01971; EC 6.5.1.1]
